output_orthofinder_from_HS (PaulineGHG/aucomana): chitin derivatives degradation
Organism: an organism or community that the file does not name
3 reactions and 5 genes.

1. glucosamine-6-phosphate isomerase (GLUCOSAMINE-6-P-DEAMIN-RXN)
   α-D-glucosamine 6-phosphate + H2O <=> β-D-fructofuranose 6-phosphate + ammonium  (cytosol)
   Genes: (LF82_1440) or (LF82_3382)

2. N-acetylglucosamine kinase (N-ACETYLGLUCOSAMINE-KINASE-RXN)
   N-Acetyl-D-glucosamine + ATP => N-acetyl-D-glucosamine 6-phosphate + ADP + H+  (cytosol)
   Genes: LF82_1444

3. N-acetylglucosamine-6-phosphate deacetylase (NAG6PDEACET-RXN)
   N-acetyl-D-glucosamine 6-phosphate + H2O => D-glucosamine 6-phosphate + acetate  (cytosol)
   Genes: (LF82_1439) or (LF82_515)

Genes: LF82_1440, LF82_3382, LF82_1444, LF82_1439, LF82_515